147 (SBRG/bigg_models): Cofactor and Prosthetic Group Biosynthesis (part 2 of 2)
Organism: an organism or community that the file does not name
228 reactions and 180 genes.

- O2 + Coproporphyrinogen III + 2 H+ → Protoporphyrinogen IX + 2 H2O + 2 CO2 in the cytosol. Coproporphyrinogen oxidase (O2 required) (EC 1.3.3.3), encoded by ECSF_2297.
- 1.5 O2 + Protoporphyrinogen IX → 3 H2O + Protoporphyrin in the cytosol. Protoporphyrinogen oxidase (aerobic) (EC 1.3.3.4), encoded by ECSF_3707.
- Protoporphyrinogen IX + 3 Fumarate → 3 Succinate + Protoporphyrin in the cytosol. Protoporphyrinogen oxidase (anaerobic) (EC 1.3.3.4), encoded by ECSF_3707.
- 2 S-Adenosyl-L-methionine + Coproporphyrinogen III → 2 5'-Deoxyadenosine + Protoporphyrinogen IX + 2 L-Methionine + 2 CO2 in the cytosol. Oxygen Independent coproporphyrinogen-III oxidase (EC 1.3.98.3, 1.3.99.22), encoded by ECSF_3720.
- 2-Oxo-3-hydroxy-4-phosphobutanoate + L-Glutamate ⇌ O-Phospho-4-hydroxy-L-threonine + 2-Oxoglutarate in the cytosol. O-Phospho-4-hydroxy-L-threonine:2-oxoglutarate aminotransferase (EC 2.6.1.52), encoded by ECSF_0828.
- 2-Oxoglutarate + Isochorismate + H+ → CO2 + 2-succinyl-5-enolpyruvyl-6-hydroxy-3-cyclohexene-1-carboxylate in the cytosol. 2-succinyl-5-enolpyruvyl-6-hydroxy-3-cyclohexene-1-carboxylate synthase (EC 2.2.1.9), encoded by ECSF_2145.
- 2-succinyl-5-enolpyruvyl-6-hydroxy-3-cyclohexene-1-carboxylate → Pyruvate + 2-Succinyl-6-hydroxy-2,4-cyclohexadiene-1-carboxylate in the cytosol. 2-succinyl-6-hydroxy-2,4-cyclohexadiene 1-carboxylate synthase (EC 4.2.99.20), encoded by ECSF_2144.
- 2-Succinyl-6-hydroxy-2,4-cyclohexadiene-1-carboxylate → o-Succinylbenzoate + H2O in the cytosol. O-succinylbenzoate-CoA synthase (EC 4.2.1.113), encoded by ECSF_2142.
- CoA + ATP + o-Succinylbenzoate → O-Succinylbenzoyl-CoA + AMP + Diphosphate in the cytosol. O-succinylbenzoate-CoA ligase (EC 6.2.1.26), encoded by ECSF_2141.
- O-Succinylbenzoyl-CoA + H+ → 1,4-dihydroxy-2-napthoyl-CoA + H2O in the cytosol. 1,4-dihydroxy-2-napthoyl-CoA synthase, encoded by ECSF_2143.
- 1,4-dihydroxy-2-napthoyl-CoA + H2O → CoA + 1,4-Dihydroxy-2-naphthoate + H+ in the cytosol. 1,4-dihydroxy-2-napthoyl-CoA thioesterase, encoded by ECSF_0669.
- O-Succinylbenzoyl-CoA → CoA + 1,4-Dihydroxy-2-naphthoate in the cytosol. Naphthoate synthase (EC 4.1.3.36), encoded by ECSF_2143.
- O-Phospho-4-hydroxy-L-threonine + H2O → Phosphate + 4-Hydroxy-L-threonine in the cytosol. 4-Hydroxy-L-threonine synthase (EC 4.2.3, 4.2.3.1), encoded by ECSF_0004.
- ATP + 4-Hydroxy-L-threonine → H+ + O-Phospho-4-hydroxy-L-threonine + ADP in the cytosol. 4-Hydroxy-L-threonine kinase (EC 2.7.1), encoded by ECSF_0003.
- NAD+ + H2O + 5-amino-1-(5-phospho-D-ribosyl)imidazole → 4-Amino-2-methyl-5-phosphomethylpyrimidine + 2 Formate + NADH + 3 H+ in the cytosol. 4-amino-2-methyl-5-phosphomethylpyrimidine synthetase, encoded by ECSF_3848.
- ATP + 4-Amino-2-methyl-5-phosphomethylpyrimidine → 2-Methyl-4-amino-5-hydroxymethylpyrimidine diphosphate + ADP in the cytosol. Phosphomethylpyrimidine kinase (EC 2.7.4.7), encoded by ECSF_1985.
- H2O + 2-Methyl-4-amino-5-hydroxymethylpyrimidine diphosphate → Phosphate + 4-Amino-2-methyl-5-phosphomethylpyrimidine + H+ in the cytosol. 2-Methyl-4-amino-5-hydroxymethylpyrimidine diphosphatase, encoded by ECSF_0407 or ECSF_1034.
- H+ + L-Aspartate → CO2 + beta-Alanine in the cytosol. Aspartate 1-decarboxylase (EC 4.1.1.11, 4.1.1.15), encoded by ECSF_0144.
- (R)-Pantoate + ATP + beta-Alanine → (R)-Pantothenate + AMP + Diphosphate + H+ in the cytosol. Pantothenate synthase (EC 6.3.2.1), encoded by ECSF_0146.
- (R)-Pantothenate + ATP → H+ + D-4'-Phosphopantothenate + ADP in the cytosol. Pantothenate kinase (EC 2.7.1.33), encoded by ECSF_3833.
- L-Cysteine + CTP + D-4'-Phosphopantothenate → CMP + N-((R)-4-Phosphopantothenoyl)-L-cysteine + H+ + Diphosphate in the cytosol. Phosphopantothenate-cysteine ligase (EC 6.3.2.5), encoded by ECSF_3475.
- N-((R)-4-Phosphopantothenoyl)-L-cysteine + H+ → CO2 + Pantetheine 4'-phosphate in the cytosol. Phosphopantothenoylcysteine decarboxylase (EC 4.1.1.36), encoded by ECSF_3475.
- Pantetheine 4'-phosphate + ATP + H+ → Dephospho-CoA + Diphosphate in the cytosol. Pantetheine-phosphate adenylyltransferase (EC 2.7.7.3), encoded by ECSF_3470.
- Dephospho-CoA + ATP → CoA + ADP + H+ in the cytosol. Dephospho-CoA kinase (EC 2.7.1.24), encoded by ECSF_0112.
- ATP + Dephospho-CoA → 2'-(5''-triphosphoribosyl)-3'-dephospho-CoA + Adenine in the cytosol. Triphosphoribosyl-dephospho-CoA synthase (EC 2.4.2.52), encoded by ECSF_0553.
- L-Aspartate + Ubiquinone-8 → Iminoaspartate + Ubiquinol-8 + H+ in the cytosol. L-aspartate oxidase, encoded by ECSF_2413.
- Dihydroxyacetone phosphate + Iminoaspartate → 2 H2O + Phosphate + Quinolinate in the cytosol. Quinolinate synthase (EC 2.5.1.72), encoded by ECSF_0676.
- 5-Phospho-alpha-D-ribose 1-diphosphate + Quinolinate + 2 H+ → Nicotinate D-ribonucleotide + CO2 + Diphosphate in the cytosol. Nicotinate-nucleotide diphosphorylase (carboxylating) (EC 2.4.2.19), encoded by ECSF_0117.
- Nicotinate D-ribonucleotide + 5,6-Dimethylbenzimidazole → N1-(5-Phospho-alpha-D-ribosyl)-5,6-dimethylbenzimidazole + H+ + Nicotinate in the cytosol. Nicotinate-nucleotide dimethylbenzimidazole phosphoribosyltransferase (EC 2.4.2.21), encoded by ECSF_1849.
- N1-(5-Phospho-alpha-D-ribosyl)-5,6-dimethylbenzimidazole + H2O → N1-(alpha-D-ribosyl)-5,6-dimethylbenzimidazole + Phosphate in the cytosol. Alpha-ribazole 5-phosphate phosphatase (EC 3.1.3.73), encoded by ECSF_0578.
- Adenosine-GDP-cobinamide + N1-(alpha-D-ribosyl)-5,6-dimethylbenzimidazole → GMP + Adenosylcobalamin + H+ in the cytosol. Adenosylcobalamin 5'-phosphate synthase (EC 2.7.8.26), encoded by ECSF_1850.
- Cob(I)alamin + ATP + H+ ⇌ Adenosylcobalamin + Inorganic triphosphate in the cytosol. Cob(I)alamin adenosyltransferase (EC 2.5.1.17), encoded by ECSF_1250.
- Cobinamide + ATP + H+ ⇌ Adenosyl cobinamide + Inorganic triphosphate in the cytosol. Cobinamide adenyltransferase (EC 2.5.1.17), encoded by ECSF_1250.
- Adenosyl cobinamide + ATP → H+ + Adenosyl cobinamide phosphate + ADP in the cytosol. Adenosyl cobinamide kinase (EC 2.7.1.156), encoded by ECSF_1851.
- GTP + H+ + Adenosyl cobinamide phosphate → Diphosphate + Adenosine-GDP-cobinamide in the cytosol. Adenosyl cobinamide phosphate guanyltransferase (EC 2.7.7.62), encoded by ECSF_1851.
- N1-(5-Phospho-alpha-D-ribosyl)-5,6-dimethylbenzimidazole + Adenosine-GDP-cobinamide → GMP + Adenosylcobalamin-phosphate + H+ in the cytosol. Adenosylcobalamin phosphate synthase, encoded by ECSF_1850.
- H2O [periplasm] + Adenosylcobalamin-phosphate [cytosol] → Phosphate [periplasm] + Adenosylcobalamin [cytosol]. Adenosylcobalamin phosphate phosphatase, encoded by ECSF_0578.
- ATP + Nicotinate + 5-Phospho-alpha-D-ribose 1-diphosphate + H2O → Nicotinate D-ribonucleotide + Phosphate + Diphosphate + ADP in the cytosol. Nicotinic acid mononucleotide pyrophosphorylase (EC 6.3.4.21), encoded by ECSF_0852.
- L-Aspartate + Menaquinone 8 → Menaquinol 8 + Iminoaspartate + H+ in the cytosol. L-aspartate oxidase, encoded by ECSF_2413.
- Fumarate + L-Aspartate → Succinate + Iminoaspartate + H+ in the cytosol. L-aspartate oxidase (EC 1.5.99), encoded by ECSF_2413.
- O2 + L-Aspartate → Hydrogen peroxide + H+ + Iminoaspartate in the cytosol. L-aspartate oxidase (EC 1.4.3.16), encoded by ECSF_2413.
- chorismate → Pyruvate + 4-Hydroxybenzoate in the cytosol. Chorismate pyruvate lyase (EC 4.1.3.40), encoded by ECSF_3895.
- H2O + GTP → Diphosphate + cyclic pyranopterin monophosphate in the cytosol. Cyclic pyranopterin monophosphate synthase (EC 4.1.99.18), encoded by ECSF_0707 and ECSF_0709.
- D-Ribulose 5-phosphate → Formate + 3,4-dihydroxy-2-butanone 4-phosphate + H+ in the cytosol. 3,4-Dihydroxy-2-butanone-4-phosphate synthase (EC 4.1.99.12), encoded by ECSF_2890.
- 4-(1-D-Ribitylamino)-5-aminouracil + 3,4-dihydroxy-2-butanone 4-phosphate → 6,7-Dimethyl-8-(1-D-ribityl)lumazine + 2 H2O + Phosphate in the cytosol. Riboflavin synthase (EC 2.5.1.78, 2.5.1.9), encoded by ECSF_1524.
- 2 6,7-Dimethyl-8-(1-D-ribityl)lumazine → Riboflavin + 4-(1-D-Ribitylamino)-5-aminouracil in the cytosol. Riboflavin synthase (EC 2.5.1.9), encoded by ECSF_0375.
- NADPH + H+ + Riboflavin → NADP+ + Reduced riboflavin in the cytosol. Flavin reductase (EC 1.5.1.30, 1.5.1.41), encoded by ECSF_3701 or (ECSF_2552 and ECSF_2553).
- NADH + Riboflavin + H+ → Reduced riboflavin + NAD+ in the cytosol. Flavin reductase (NAD) (EC 1.5.1.36, 1.5.1.41), encoded by ECSF_3701.
- ATP + Riboflavin → ADP + H+ + FMN in the cytosol. Riboflavin kinase (EC 2.7.1.26), encoded by ECSF_0026.
- ATP + FMN + H+ → FAD + Diphosphate in the cytosol. FMN adenylyltransferase (EC 2.7.7.2), encoded by ECSF_0026.
- H+ + NADH + FMN → NAD+ + Reduced FMN in the cytosol. FMN reductase (EC 1.5.1.-, 1.5.1.36, 1.5.1.39), encoded by ECSF_0858 or ECSF_3701.
- NADPH + FMN + H+ → NADP+ + Reduced FMN in the cytosol. FMN reductase (EC 1.5.1.-, 1.5.1.38, 1.5.1.39), encoded by ECSF_3701 or ECSF_0858 or (ECSF_2552 and ECSF_2553).
- H2O + 2,3-dihydroxybenzoylserine → L-Serine + 2,3-Dihydroxybenzoate in the cytosol. 2,3-dihydroxybenzoylserine hydrolase, no gene assigned.
- 2,3-Dihydro-2,3-dihydroxybenzoate + NAD+ ⇌ NADH + 2,3-Dihydroxybenzoate + H+ in the cytosol. 2,3-dihydro-2,3-dihydroxybenzoate dehydrogenase (EC 1.3.1.28), encoded by ECSF_0537.
- ATP + 2,3-Dihydroxybenzoate + H+ → (2,3-Dihydroxybenzoyl)adenylate + Diphosphate in the cytosol. 2,3-dihydroxybenzoate adenylate synthase (EC 2.7.7.58), encoded by ECSF_0535.
- 3 L-seryl-AMP + 3 (2,3-Dihydroxybenzoyl)adenylate → 6 AMP + Enterochelin + 9 H+ in the cytosol. Enterochelin synthase, encoded by ECSF_0523.
- ATP + L-Serine + H+ ⇌ L-seryl-AMP + Diphosphate in the cytosol. (L-seryl)adenylate synthase, encoded by ECSF_0527.
- ATP + 1-deoxy-D-xylulose → 1-deoxy-D-xylulose 5-phosphate + ADP + H+ in the cytosol. 1-Deoxy-D-xylulose kinase (EC 2.7.1), encoded by ECSF_3399.
- H2O + NAD+ + D-Erythrose 4-phosphate ⇌ NADH + 4-Phospho-D-erythronate + 2 H+ in the cytosol. Erythrose 4-phosphate dehydrogenase (EC 1.2.1.72), encoded by ECSF_2719 or ECSF_1640.
- NAD+ + 4-Phospho-D-erythronate ⇌ 2-Oxo-3-hydroxy-4-phosphobutanoate + NADH + H+ in the cytosol. Erythronate 4-phosphate (4per) dehydrogenase (EC 1.1.1.290), encoded by ECSF_2197.
- NADH + FAD + H+ → NAD+ + FADH2 in the cytosol. FAD reductase (EC 1.5.1.36, 1.5.1.37, 1.5.1.45), encoded by ECSF_3701.
- NADPH + H+ + FAD → NADP+ + FADH2 in the cytosol. FAD reductase (EC 1.5.1.30, 1.5.1.45), encoded by ECSF_2552 and ECSF_2553.
- GDP + ATP → Guanosine 3',5'-bis(diphosphate) + AMP + H+ in the cytosol. GDP diphosphokinase (EC 2.7.6.5), encoded by ECSF_2575 or ECSF_3486.
- H2O + Guanosine 3',5'-bis(diphosphate) → GDP + Diphosphate in the cytosol. Guanosine-3',5'-bis(diphosphate) 3'-diphosphatase (EC 3.1.7.2), encoded by ECSF_3486.
- Reduced glutathione + H2O → L-Glutamate + Cys-Gly in the periplasm. Glutathione hydralase (periplasmic) (EC 3.4.19, 3.4.19.13), encoded by ECSF_3264.
- H2O + GTP → Formate + 2-Amino-4-hydroxy-6-(erythro-1,2,3-trihydroxypropyl)dihydropteridine triphosphate + H+ in the cytosol. GTP cyclohydrolase I (EC 3.5.4.16), encoded by ECSF_2035.
- H2O + 2-Amino-4-hydroxy-6-(erythro-1,2,3-trihydroxypropyl)dihydropteridine triphosphate → Acetaldehyde + 6-carboxy-5,6,7,8-tetrahydropterin + Inorganic triphosphate + H+ in the cytosol. 6-carboxy-5,6,7,8-tetrahydropterin synthase (EC 4.1.2.50), encoded by ECSF_2554.
- 6-carboxy-5,6,7,8-tetrahydropterin + H+ → 7-deaza-7-carboxyguanine + Ammonium in the cytosol. 7-deaza-7-carboxyguanine synthase (EC 4.3.99.3), no gene assigned.
- Ammonium + ATP + 7-deaza-7-carboxyguanine → H2O + 7-cyano-7-carbaguanine + Phosphate + ADP + H+ in the cytosol. 7-cyano-7-carbaguanine synthase (EC 6.3.4.20), encoded by ECSF_0405.
- 7-cyano-7-carbaguanine + 3 H+ + 2 NADPH → 7-aminomethyl-7-deazaguanine + 2 NADP+ in the cytosol. 7-cyano-7-deazaguanine reductase (EC 1.7.1.13), encoded by ECSF_2585.
- 2-Amino-4-hydroxy-6-(erythro-1,2,3-trihydroxypropyl)dihydropteridine triphosphate ⇌ dihydromonapterin-triphosphate in the cytosol. Dihydroneopterin triphosphate 2'-epimerase (EC 5.1.99.), encoded by ECSF_2180.
- H2O + 2-Amino-4-hydroxy-6-(erythro-1,2,3-trihydroxypropyl)dihydropteridine triphosphate → H+ + Dihydroneopterin monophosphate + Diphosphate in the cytosol. Dihydroneopterin triphosphate pyrophosphatase (EC 3.6.1.67), encoded by ECSF_0109 or ECSF_1725.
- Dihydroneopterin monophosphate + H2O → Dihydroneopterin + Phosphate in the cytosol. Dihydroneopterin monophosphate dephosphorylase (EC 3.6.1, 3.6.1.-), no gene assigned.
- Dihydroneopterin ⇌ Glycolaldehyde + 6-hydroxymethyl dihydropterin in the cytosol. Dihydroneopterin aldolase reversible (EC 4.1.2.25), encoded by ECSF_2902.
- 6-hydroxymethyl dihydropterin + ATP → 6-hydroxymethyl-dihydropterin pyrophosphate + AMP + H+ in the cytosol. 6-hydroxymethyl-dihydropterin pyrophosphokinase (EC 2.7.6.3), encoded by ECSF_0155.
- Dihydroneopterin ⇌ Dihydromonapterin in the cytosol. Dihydroneopterin epimerase, encoded by ECSF_2902.
- Dihydromonapterin + H+ + NADPH → Tetrahydromonapterin + NADP+ in the cytosol. Dihydromonapterin reductase, encoded by ECSF_1467.
- GTP + 3 H2O → Formate + Diphosphate + 2 H+ + 2,5-Diamino-6-(ribosylamino)-4-(3H)-pyrimidinone 5'-phosphate in the cytosol. GTP cyclohydrolase II (25drapp) (EC 3.5.4.25), encoded by ECSF_1259.
- H2O + H+ + 2,5-Diamino-6-(ribosylamino)-4-(3H)-pyrimidinone 5'-phosphate → 5-Amino-6-(5'-phosphoribosylamino)uracil + Ammonium in the cytosol. Diaminohydroxyphosphoribosylaminopryrimidine deaminase (25drapp) (EC 3.5.4.26), encoded by ECSF_0374.
- NADPH + 5-Amino-6-(5'-phosphoribosylamino)uracil + H+ → 5-Amino-6-(5'-phosphoribitylamino)uracil + NADP+ in the cytosol. 5-amino-6-(5-phosphoribosylamino)uracil reductase (EC 1.1.1.193), encoded by ECSF_0374.
- H2O + 5-Amino-6-(5'-phosphoribitylamino)uracil → Phosphate + 4-(1-D-Ribitylamino)-5-aminouracil in the cytosol. Pyrimidine phosphatase (EC 3.1.3.-, 3.1.3.104), no gene assigned.
- GTP + ATP → H+ + AMP + Guanosine 3'-diphosphate 5'-triphosphate in the cytosol. GTP diphosphokinase (EC 2.7.6.5), encoded by ECSF_2575.
- H2O + Guanosine 3'-diphosphate 5'-triphosphate → GTP + Diphosphate in the cytosol. Guanosine 3'-diphosphate 5'-triphosphate 3'-diphosphatase (EC 3.1.7.2), encoded by ECSF_3486.
- Guanosine 3'-diphosphate 5'-triphosphate + H2O → Guanosine 3',5'-bis(diphosphate) + Phosphate + H+ in the cytosol. Guanosine-5'-triphosphate,3'-diphosphate diphosphatase (EC 3.6.1.11, 3.6.1.40), encoded by ECSF_3618.
- ATP + 4-Methyl-5-(2-hydroxyethyl)-thiazole → H+ + 4-Methyl-5-(2-phosphoethyl)-thiazole + ADP in the cytosol. Hydroxyethylthiazole kinase (EC 2.7.1.50), encoded by ECSF_1986.
- ATP + 4-Amino-5-hydroxymethyl-2-methylpyrimidine → H+ + 4-Amino-2-methyl-5-phosphomethylpyrimidine + ADP in the cytosol. Hydroxymethylpyrimidine kinase (ATP) (EC 2.7.1.49), encoded by ECSF_1985 or ECSF_2282.
- chorismate ⇌ Isochorismate in the cytosol. Isochorismate synthase (EC 5.4.4.2), encoded by ECSF_2146.
- Isochorismate + H2O → Pyruvate + 2,3-Dihydro-2,3-dihydroxybenzoate in the cytosol. Isochorismatase (EC 3.3.2.1), encoded by ECSF_0536.
- chorismate → Isochorismate in the cytosol. ICHORSi, encoded by ECSF_0534.
- Lipoate + ATP → lipoyl-AMP + Diphosphate in the cytosol. Lipoate-ATP adenylate transferase (EC 2.7.7.63, 6.3.1.20), encoded by ECSF_4319.
- lipoyl-AMP → lipoate (protein bound) + AMP in the cytosol. Lipoyl-adenylate protein ligase, encoded by ECSF_4319.
- Octanoyl-ACP (n-C8:0ACP) + H+ → octanoate (protein bound) + acyl carrier protein in the cytosol. Lipoyl(octanoyl) transferase, encoded by ECSF_0569.
- S-Adenosyl-L-methionine + Malonyl-CoA → S-Adenosyl-L-homocysteine + malonyl-CoA methyl ester in the cytosol. Malonyl-CoA methyltransferase, encoded by ECSF_0703.
- Malonyl-[acyl-carrier protein] + malonyl-CoA methyl ester + H+ → CoA + 3-Oxo-glutaryl-[acyl-carrier protein] methyl ester + CO2 in the cytosol. 3-Oxo-glutaryl-[ACP] methyl ester synthase, encoded by ECSF_0990.
- NADPH + 3-Oxo-glutaryl-[acyl-carrier protein] methyl ester + H+ → NADP+ + 3-Hydroxyglutaryl-[acyl-carrier protein] methyl ester in the cytosol. 3-Oxo-glutaryl-[ACP] methyl ester reductase, encoded by ECSF_0992.
- 3-Hydroxyglutaryl-[acyl-carrier protein] methyl ester → Enoylglutaryl-[acyl-carrier protein] methyl ester + H2O in the cytosol. 3-Oxo-glutaryl-[ACP] methyl ester dehydratase (EC 4.2.1.59), encoded by ECSF_0195.
- Enoylglutaryl-[acyl-carrier protein] methyl ester + H+ + NADPH → NADP+ + Glutaryl-[acyl-carrier protein] methyl ester in the cytosol. Enoylglutaryl-[ACP] methyl ester reductase (EC 1.3.1.10), encoded by ECSF_1272.
- Malonyl-[acyl-carrier protein] + Glutaryl-[acyl-carrier protein] methyl ester + H+ → acyl carrier protein + 3-Oxo-pimeloyl-[acyl-carrier protein] methyl ester + CO2 in the cytosol. 3-Oxo-pimeloyl-[ACP] methyl ester synthase, encoded by ECSF_2200.
- NADPH + 3-Oxo-pimeloyl-[acyl-carrier protein] methyl ester + H+ → NADP+ + 3-Hydroxypimeloyl-[acyl-carrier protein] methyl ester in the cytosol. 3-Oxo-pimeloyl-[ACP] methyl ester reductase, encoded by ECSF_0992.
- 3-Hydroxypimeloyl-[acyl-carrier protein] methyl ester → Enoylpimeloyl-[acyl-carrier protein] methyl ester + H2O in the cytosol. 3-Oxo-pimeloyl-[ACP] methyl ester dehydratase (EC 4.2.1.59), encoded by ECSF_0195.
- Enoylpimeloyl-[acyl-carrier protein] methyl ester + H+ + NADPH → Pimeloyl-[acyl-carrier protein] methyl ester + NADP+ in the cytosol. Enoylpimeloyl-[ACP] methyl ester reductase (EC 1.3.1.10), encoded by ECSF_1272.
- H2O + Pimeloyl-[acyl-carrier protein] methyl ester → Pimeloyl-[acyl-carrier protein] + Methanol in the cytosol. Pimeloyl-[ACP] methyl ester esterase (EC 3.1.1.85), encoded by ECSF_3234.
- 3-Methyl-2-oxobutanoate + 5,10-Methylenetetrahydrofolate + H2O → 2-Dehydropantoate + 5,6,7,8-Tetrahydrofolate in the cytosol. 3-methyl-2-oxobutanoate hydroxymethyltransferase (EC 2.1.2.11), encoded by ECSF_0147.
- NADPH + H+ + 2-Dehydropantoate → NADP+ + (R)-Pantoate in the cytosol. 2-dehydropantoate 2-reductase (EC 1.1.1.169), encoded by ECSF_0385 or ECSF_3615.
- H2O + NAD+ → NMN + AMP + 2 H+ in the cytosol. NAD diphosphatase (EC 3.6.1.22, 3.6.1.9), encoded by ECSF_3850 or ECSF_2275.
- ATP + H+ + NMN → NAD+ + Diphosphate in the cytosol. Nicotinamide-nucleotide adenylyltransferase (EC 2.7.7.1, 2.7.7.18), encoded by ECSF_4323 or ECSF_0579.
- NMN + H2O → Ammonium + Nicotinate D-ribonucleotide in the cytosol. Nicotinamide-nucleotide amidase (EC 3.5.1.42), no gene assigned.
- NMN + H2O → Nicotinamide + alpha-D-Ribose 5-phosphate + H+ in the cytosol. NMN nucleosidase (EC 3.2.2.14), no gene assigned.
- H2O + Nicotinamide → Nicotinate + Ammonium in the cytosol. Nicotinamidase (EC 3.5.1.19), encoded by ECSF_1629.
- ATP + NAD+ → NADP+ + ADP + H+ in the cytosol. NAD kinase (EC 2.7.1.23), encoded by ECSF_2450.
- NAD+ + H2O → H+ + Nicotinamide + ADPribose in the cytosol. NAD nucleosidase (EC 3.2.2.5, 3.2.2.6, 3.5.1.-), no gene assigned.
- H2O + NADP+ → NAD+ + Phosphate in the cytosol. NADP phosphatase (EC 3.1.3.-, 3.1.3.1, 3.1.3.2), no gene assigned.
- Deamino-NAD+ + Ammonium + ATP → NAD+ + AMP + H+ + Diphosphate in the cytosol. NAD synthase (nh3) (EC 6.3.1.5, 6.3.5.1), encoded by ECSF_1601.
- H+ + octanoate (n-C8:0) + ATP → octanoate (protein bound) + AMP + Diphosphate in the cytosol. Octanoate non-lipoylated apo domain ligase, encoded by ECSF_4319.
- ATP + Thiamin → H+ + Thiamin monophosphate + ADP in the cytosol. Thiamine kinase (EC 2.7.1.89), encoded by ECSF_1006.
- L-Tyrosine + NADPH + S-Adenosyl-L-methionine → NADP+ + L-Methionine + H+ + dehydroglycine + p-Cresol + 5'-Deoxyadenosine in the cytosol. Tyrosine lyase (EC 4.1.99.19), encoded by ECSF_3844.
- H+ + NADH + d-biotin d-sulfoxide → Biotin + NAD+ + H2O in the cytosol. Biotin sulfoxide reductase, encoded by ECSF_3386.
- NMN + H2O → Phosphate + N-Ribosylnicotinamide in the extracellular. Nmn hydrolysis (EC 3.1.3.-, 3.1.3.5), encoded by ECSF_2554.
- N-Ribosylnicotinamide + ATP → NMN + H+ + ADP in the cytosol. Ribosylnicotinamide kinase (EC 2.7.1.22), encoded by ECSF_4323.
- NADPH + d-biotin d-sulfoxide + H+ → NADP+ + H2O + Biotin in the cytosol. Biotin sulfoxide reductase (EC 1.-.-.-), encoded by ECSF_3386.